One subsystem of AGORA2 Streptococcus pneumoniae SV35, a genome-scale metabolic model of Streptococcus pneumoniae SV35, version 2.01: 3 reactions and 1 gene.

reaction | equation | compartment | EC | gene rule | PMID
Myo-Inositol 1-Phosphatase | Water + 1D-myo-inositol 1-phosphate(2-) → myo-inositol + hydrogenphosphate | cytosol | 3.1.3.25 | CGSSPSV35_RS11005 | -
Myo-Inositol 3-Phosphatase | Water + 1D-myo-inositol 3-phosphate(2-) → myo-inositol + hydrogenphosphate | cytosol | 3.1.3.25 | CGSSPSV35_RS11005 | -
Myo-Inositol 4-Phosphatase | Water + 1D-myo-inositol 4-phosphate(2-) → myo-inositol + hydrogenphosphate | cytosol | 3.1.3.25 | CGSSPSV35_RS11005 | -

Subsystem: Inositol phosphate metabolism